Sphingolipid metabolism in Clostridiales bacterium UBA644 (metagenomic species pangenome msp_0771)
Subsystem of Gut microbiome atlas model msp_0771, a genome-scale metabolic model of Clostridiales bacterium UBA644 (metagenomic species pangenome msp_0771). It holds 4 reactions.
The model file names no subsystems; reactions are grouped by the subsystem or pathway that their identifiers have in BiGG, VMH, KEGG or MetaCyc, so a group may be only a fragment of its pathway.

- H2O + LacCer => beta D-Galactose + Glucocerebroside in the cytosol. beta-D-Galactosyl-1,4-beta-D-glucosylceramide galactohydrolase (EC 3.2.1.23), no gene assigned.
- H2O + GM4 => Neu5Ac + Cerebroside in the cytosol. Acylneuraminyl hydrolase (EC 3.2.1.18), no gene assigned.
- H2O + LacCer => Galactose + Glucocerebroside in the cytosol. beta-D-Galactosyl-1,4-beta-D-glucosylceramide galactohydrolase (EC 3.2.1.23), no gene assigned.
- H2O + Digalactosylceramide => Galactose + Cerebroside in the cytosol. Digalactosylceramide galactohydrolase (EC 3.2.1.22), no gene assigned.